Purine Metabolism in Lactiplantibacillus plantarum WCFS1
Subsystem of MD2 (SystemsBioinformatics/pub-data), a genome-scale metabolic model of Lactiplantibacillus plantarum WCFS1. It holds 3 reactions and 2 genes.

- CAMP + H2O → AMP + H+ in the cytosol. 3',5'-cyclic-nucleotide phosphodiesterase (EC 3.1.4.17, 3.1.4.53), encoded by lp_3251.
- H2O + Inosine → Hypoxanthine + D-Ribose in the cytosol. Inosine hydrolase (EC 3.2.2.1, 3.2.2.2, 3.2.2.8), encoded by lp_2825.
- 3',5'-Cyclic GMP + H2O → GMP + H+ in the cytosol. 3',5'-cyclic-nucleotide phosphodiesterase (EC 3.1.4.17, 3.1.4.35), encoded by lp_3251.